One subsystem of SRR9206322.asm1 (Gibbons-Lab/2021_microbiome_course_data), a genome-scale metabolic model of an organism or community that the file does not name: 6 reactions and 6 genes.
The model file names no subsystems; reactions are grouped by the subsystem or pathway that their identifiers have in BiGG, VMH, KEGG or MetaCyc, so a group may be only a fragment of its pathway.

- 4-Aminobutanoate [periplasm] + ATP [cytosol] + H2O [cytosol] → 4-Aminobutanoate [cytosol] + ADP [cytosol] + H+ [cytosol] + Phosphate [cytosol]. GABA transport via ABC system  periplasm, encoded by k141_11_57 and k141_11_59.
- ATP [cytosol] + L-Carnosine [periplasm] + H2O [cytosol] → ADP [cytosol] + L-Carnosine [cytosol] + H+ [cytosol] + Phosphate [cytosol]. Carnosine transport via ABC system  periplasm, no gene assigned.
- ATP [cytosol] + H2O [cytosol] + Phenylacetaldehyde [periplasm] → ADP [cytosol] + H+ [cytosol] + Phenylacetaldehyde [cytosol] + Phosphate [cytosol]. Phenylacetaldehyde transport via ABC system  periplasm, encoded by k141_77_127.
- ATP [cytosol] + H2O [cytosol] + Phenethylamine [periplasm] → ADP [cytosol] + H+ [cytosol] + Phenethylamine [cytosol] + Phosphate [cytosol]. Phenyl ethylamine transport via ABC system  periplasm, encoded by k141_77_127.
- ATP [cytosol] + H2O [cytosol] + Siroheme [periplasm] → ADP [cytosol] + H+ [cytosol] + Phosphate [cytosol] + Siroheme [cytosol]. Siroheme transport via ABC system  periplasm to cytosol, encoded by k141_14_17 and k141_72_63.
- ATP [cytosol] + H2O [cytosol] + Urea [periplasm] → ADP [cytosol] + H+ [cytosol] + Phosphate [cytosol] + Urea [cytosol]. Urea transport via ABC system (periplasm), encoded by k141_34_30.

Subsystem: Transport, ABC system